Folate Biosynthesis (SMP0430581)

Organism: Roseburia inulinivorans DSM 16841
Category: Metabolite Pathway / Metabolic
Propagated by homology from SMP0000925

Description
The biosynthesis of folic acid begins as a product of purine nucleotides de novo biosynthesis pathway. Purine nucleotides are involved in a reaction with water through a GTP cyclohydrolase 1 protein complex, resulting in a hydrogen ion, formic acid and 7,8-dihydroneopterin 3-triphosphate. The latter compound is dephosphorylated through a dihydroneopterin triphosphate pyrophosphohydrolase resulting in the release of a pyrophosphate, hydrogen ion and 7,8-dihydroneopterin 3-phosphate. The latter product reacts with water spontaneously resulting in the release of a phosphate and a 7,8 -dihydroneopterin. 7,8 -dihydroneopterin reacts with a dihydroneopterin aldolase, releasing a glycoaldehyde and 6-hydroxymethyl-7,9-dihydropterin. Continuing, 6-hydroxymethyl-7,9-dihydropterin is phosphorylated with a ATP-driven 6-hydroxymethyl-7,8-dihydropterin pyrophosphokinase resulting in a (2-amino-4-hydroxy-7,8-dihydropteridin-6-yl)methyl diphosphate. Chorismate is metabolized by reacting with L-glutamine through a 4-amino-4-deoxychorismate synthase resulting in L-glutamic acid and 4-amino-4-deoxychorismate. The latter product is then catalyzed via an aminodeoxychorismate lyase resulting in pyruvic acid, hydrogen ion and p-aminobenzoic acid. (2-amino-4-hydroxy-7,8-dihydropteridin-6-yl)methyl diphosphate and p-aminobenzoic acid react with the help of a dihydropteroate synthase resulting in pyrophosphate and 7,8-dihydropteroic acid. This compound then reacts with L-glutamic acid through an ATP driven bifunctional folylpolyglutamate synthease / dihydrofolate synthease resulting in a 7,8-dihydrofolate monoglutamate. 7,8-dihydrofolate monoglutamate is then reduced via a NADPH mediated dihydrofolate reductase resulting in a tetrahydrofate which will continue and become a metabolite of the folate pathway